# Phospholipid Biosynthesis CL(10:0/16:1(9Z)/10:0/16:1(9Z)) (SMP0561153)

Organism: [Clostridium] symbiosum ATCC 14940
Category: Metabolite Pathway / Metabolic
Propagated by homology from SMP0001767

## Summary
Phospholipids are membrane components in E. coli. The major phospholipids of E. coli are phosphatidylethanolamine, phosphatidylglycerol, and cardiolipin. All phospholipids contain sn-glycerol-3-phosphate esterified with fatty acids at the sn-1 and sn-2 positions. The reaction starts from a glycerone phosphate (dihydroxyacetone phosphate) produced in glycolysis. The glycerone phosphate is transformed into an sn-glycerol 3-phosphate (glycerol 3 phosphate) by NADPH-driven glycerol-3-phosphate dehydrogenase. sn-Glycerol 3-phosphate is transformed to a 1-acyl-sn-glycerol 3-phosphate (lysophosphatidic acid). This can be achieved by an sn-glycerol-3-phosphate acyltransferase that interacts either with a long-chain acyl-CoA or with an acyl-[acp]. The 1-acyl-sn-glycerol 3-phosphate is transformed into a 1,2-diacyl-sn-glycerol 3-phosphate (phosphatidic acid) through a 1-acylglycerol-3-phosphate O-acyltransferase. This compound is then converted into a CPD-diacylglycerol through a CTP phosphatidate cytididyltransferase. CPD-diacylglycerol can be transformed either into an L-1-phosphatidylserine or an L-1-phosphatidylglycerol-phosphate through a phosphatidylserine synthase or a phosphatidylglycerophosphate synthase, respectively. The L-1-phosphatidylserine transforms into L-1-phosphatidylethanolamine through a phosphatidylserine decarboxylase. On the other hand, L-1-phosphatidylglycerol-phosphate gets transformed into an L-1-phosphatidyl-glycerol through a phosphatidylglycerophosphatase. These 2 products combine to produce a cardiolipin and an ethanolamine. The L-1 phosphatidyl-glycerol can also interact with cardiolipin synthase resulting in a glycerol and a cardiolipin.